Phycisphaera-mikurensis (paromita98/RECONSTRUCTION-OF-GENOME-SCALE-METABOLIC-MODEL): biotin-carboxyl carrier protein assembly
Organism: Phycisphaera mikurensis
3 reactions and 3 genes.

reaction | equation | compartment | EC | gene rule | PMID
rxn05321_c0: Acetyl-CoA carbon-dioxide ligase | Acetyl-CoA + carboxybiotin -> Malonyl-CoA + BIOT | cytosol | 2.1.3.15 | NC_017080_1_1260797_1259979 and NC_017080_1_654423_653443 | -
rxn06672_c0: biotin-carboxyl-carrier-protein:carbon-dioxide ligase (ADP-forming) | ATP + H2CO3 + Holo-[carboxylase] -> H+ + ADP + Phosphate + Carboxybiotin-carboxyl-carrier protein | cytosol | 6.3.4.14 | NC_017080_1_2480058_2478727 | -
rxn06673_c0: Acetyl-CoA:carbon-dioxide ligase (ADP-forming) | Acetyl-CoA + Carboxybiotin-carboxyl-carrier protein -> Malonyl-CoA + Holo-[carboxylase] | cytosol | 2.1.3.15 | NC_017080_1_1260797_1259979 and NC_017080_1_654423_653443 | -